Alanine, aspartate and glutamate metabolism in Streptococcus danieliae
Subsystem of Streptococcus_danieliae_DSM22233.comb (thh32/MiMiC2), a genome-scale metabolic model of Streptococcus danieliae. It holds 4 reactions.
The model file names no subsystems; reactions are grouped by the subsystem or pathway that their identifiers have in BiGG, VMH, KEGG or MetaCyc, so a group may be only a fragment of its pathway.

1. 4-Aminobutanoate:2-oxoglutarate aminotransferase (rxn01204_c0), EC 2.6.1.19
   2-Oxoglutarate + GABA <-> L-Glutamate + 4-Oxobutanoate  (cytosol)

2. L-Citrulline:L-aspartate ligase (AMP-forming) (rxn01434_c0), EC 6.3.4.5
   ATP + L-Aspartate + Citrulline -> 2 H+ + PPi + AMP + L-Argininosuccinate  (cytosol)

3. 2-(Nomega-L-arginino)succinate arginine-lyase (fumarate-forming) (rxn00802_c0), EC 4.3.2.1
   L-Argininosuccinate <-> L-Arginine + Fumarate  (cytosol)

4. L-Glutamine amidohydrolase (rxn00189_c0), EC 3.5.1.38, 3.5.1.2
   H2O + L-Glutamine -> L-Glutamate + NH3  (cytosol)